AGORA2 Staphylococcus epidermidis VCU118: Biotin metabolism
Organism: Staphylococcus epidermidis VCU118
10 reactions and 13 genes.

- L-alanine + proton + Pimeloyl-CoA ⇌ 8-Amino-7-oxononanoate + Carbon dioxide + Coenzyme A in the cytosol. 8-amino-7-oxononanoate synthase (EC 2.3.1.47), no gene assigned.
- 8-Amino-7-oxononanoate + S-Adenosyl-L-methionine ⇌ S-Adenosyl-4-methylthio-2-oxobutanoate + 7,8-Diaminononanoate in the cytosol. adenosylmethionine-8-amino-7-oxononanoate transaminase (EC 2.6.1.62), encoded by 904336.3.691.peg.
- ATP + Carbon dioxide + 7,8-Diaminononanoate → ADP + Dethiobiotin + 3 proton + hydrogenphosphate in the cytosol. dethiobiotin synthase (EC 6.3.3.3), encoded by 904336.3.692.peg.
- S-Adenosyl-L-methionine + Dethiobiotin + Sulfur → Biotin + 5-Deoxyadenosine + proton + L-methionine in the cytosol. Biotin synthase (EC 2.8.1.6), encoded by 904336.3.2196.peg.
- Biotin amide + Water ⇌ Biotin + Ammonium in the cytosol. Biotin-amide amidohydrolase, encoded by SEVCU118_RS10865 or SEVCU118_RS01010 or WP_002475825.1 or SEVCU118_RS06765 or SEVCU118_RS01830.
- ATP + Biotin + proton → Biotinyl-5-AMP + Diphosphate in the cytosol. Biotin-[Acetyl Coenzyme A-Carboxylase] Ligase (EC 6.2.1.11, 6.3.4.10, 6.3.4.11, 6.3.4.15, 6.3.4.9), encoded by SEVCU118_RS01730.
- Biotinyl-5-AMP + Diphosphate → ATP + Biotin + proton in the cytosol. biotin-[acetyl-CoA-carboxylase] ligase, irreversible (EC 6.2.1.11, 6.3.4.9, 6.3.4.10, 6.3.4.11, 6.3.4.15), encoded by SEVCU118_RS01730.
- Apocarboxylase (Lys residue) + Biotinyl-5-AMP → AMP + Holocarboxylase (biotin covalent bound to Lys residue of apoC) + proton in the cytosol. Holocarboxylase Synthestase (Biotin Protein Ligase), encoded by SEVCU118_RS01730.
- Holocarboxylase (biotin covalent bound to Lys residue of apoC) + ATP + Bicarbonate → ADP + Carboxybiotin-carboxyl-carrier protein + proton + hydrogenphosphate in the cytosol. biotin-carboxyl-carrier-protein:carbon-dioxide ligase (ADP-forming), encoded by (unknown gene and SEVCU118_RS05760 and SEVCU118_RS05755 and SEVCU118_RS06050) or WP_002486595.1.
- Biocytin + Water → Biotin + L-lysine in the cytosol. Biotinidase (Biotin) (EC 3.5.1.12), encoded by WP_002475825.1 or SEVCU118_RS01830 or SEVCU118_RS06765 or SEVCU118_RS10865 or SEVCU118_RS01010.